Cardiolipin Biosynthesis CL(12:0/16:0/22:1(11Z)/22:1(9Z)) (SMP0006487, PW007285)

Organism: Saccharomyces cerevisiae
Category: Metabolic

Description
The biosynthesis of cardiolipin (CL) begins in the endoplasmic reticulum. Glycerone phosphate interacts with an NADPH resulting in the release of NADP and glycerol 3-phosphate. Glycerol 3-phosphate reacts with glycerol-3-phosphate O-acyltransferase resulting in the release of 1-acyl-sn-glycerol 3-phosphate (lysophosphatidic acid or LysoPA). The resulting compound reacts with an acyl-CoA via lysophosphatidate acyltransferase, resulting in the release of a phosphatidic acid (PA or 1,2-diacyl-sn-glycerol 3-phosphate). Phosphatidic acid is transported to the mitochondrial outer membrane. Once in, it gets transported into the mitochondrial inner membrane. The phosphatidic acid reacts with cytidine triphosphate through a phosphatidate cytidyltransferase resulting in the release of a CDP-diacylglycerol (CDP-DG). The resulting compound reacts with a glycerol 3-phosphate through a CDP-diacylglycerol-glycerol-3-phosphate 3-phosphatidyltransferase resulting in the release of cytidine monophosphate and phosphatidylglycerophosphate (PGP). PGP reacts with phosphatidylglycerophosphatase GEP4 resulting in the release of phosphatidylglycerol (PG). PG reacts with a CDP-DG through a cardiolipin synthase resulting in the release of CL and cytidine monophosphate. Cardiolipin remodelling begins with the removal of an acyl chain to form 1-monolysocardiolipin (1-MLCL) via the lipase Cld1p. This is followed by the enzyme Taz1p transferring an acyl chain from a phospholipid (e.g. phosphatidylcholine) to reform cardiolipin.

Proteins
Glycerol-3-phosphate O-acyltransferase 2 (GPT2, P36148); Glycerol-3-phosphate O-acyltransferase 1 (SCT1, P32784); acyl-CoA:lyso-phospholipid acyltransferase (ALE1, Q08548); Probable 1-acyl-sn-glycerol-3-phosphate acyltransferase (SLC1, P33333); Lipase 4 (TGL4, P36165); Lysophosphatidic acid:oleoyl-CoA acyltransferase 1 (LOA1, Q06508); Lipase 5 (TGL5, Q12043); CDP-diacylglycerol--glycerol-3-phosphate 3-phosphatidyltransferase (PGS1, P25578); Phosphatidate cytidylyltransferase, mitochondrial (TAM41, P53230); Phosphatidylglycerophosphatase GEP4, mitochondrial (GEP4, P38812); Protein UPS1, mitochondrial (UPS1, Q05776); Mitochondrial distribution and morphology protein 34 (MDM34, P53083); Phosphatidate cytidylyltransferase (CDS1, P38221); Mitochondrial distribution and morphology protein 35 (MDM35, O60200); Maintenance of mitochondrial morphology protein 1 (MMM1, P41800); Mitochondrial distribution and morphology protein 10 (MDM10, P18409); Mitochondrial distribution and morphology protein 12 (MDM12, Q92328); Cardiolipin synthase (CMP-forming) (CRD1, Q07560); lipase Cldp1 (CENPK1137D_3078, N1P9W4); transacylase Taz1p (CENPK1137D_1833, N1NWI7)

Metabolites
(2E)-Hexadecenoyl-CoA; 1-MLCL(0:0/16:0/16:0/16:0); 1-palmitoylglycerol 3-phosphate; 2-MLCL(16:0/16:0/16:0/0:0); CDP-DG(12:0/16:0); CDP-DG(16:0/16:0); CL(12:0/16:0/22:1(11Z)/22:1(9Z)); Coenzyme A; Cytidine monophosphate; Cytidine triphosphate; Glycerol 3-phosphate; Glycerone phosphate; Hydrogen Ion; NADP; NADPH; PA(12:0/16:0); PG(16:0/16:0); PGP(16:0/16:0); Palmityl-CoA; Phosphate; Pyrophosphate; Water

Reactions
1. Hydrogen Ion + Glycerone phosphate + NADPH => NADP + Glycerol 3-phosphate
2. (2E)-Hexadecenoyl-CoA + Glycerol 3-phosphate => Coenzyme A + 1-palmitoylglycerol 3-phosphate; enzyme: Glycerol-3-phosphate O-acyltransferase (GPT2, SCT1)
3. Palmityl-CoA + 1-palmitoylglycerol 3-phosphate => Coenzyme A + PA(12:0/16:0); enzyme: oleoyl-CoA: lysophosphatidate acyltransferase (LOA1, ALE1, TGL4, SLC1, TGL5)
4. Transport: PA(12:0/16:0) [Mitochondrial Outer Membrane] => PA(12:0/16:0) [Inner Membrane]; transporter: Ups1/Mdm35p heterodimer (UPS1, MDM35)
5. Transport: PA(12:0/16:0) [Endoplasmic Reticulum] => PA(12:0/16:0) [Mitochondrial Outer Membrane]; transporter: ERMES COMPLEX (MMM1, MDM12, MDM10, MDM34)
6. PA(12:0/16:0) + Cytidine triphosphate + Hydrogen Ion => CDP-DG(12:0/16:0) + Pyrophosphate; enzyme: Phosphatidate cytidylyltransferase (CDS1, TAM41); EC 2.7.7.41
7. CDP-DG(12:0/16:0) + Glycerol 3-phosphate => Cytidine monophosphate + PGP(16:0/16:0) + Hydrogen Ion; enzyme: CDP-diacylglycerol--glycerol-3-phosphate 3-phosphatidyltransferase (PGS1); EC 2.7.8.5
8. Water + PGP(16:0/16:0) => PG(16:0/16:0) + Phosphate; enzyme: Phosphatidylglycerophosphatase GEP4, mitochondrial (GEP4); EC 3.1.3.27
9. PG(16:0/16:0) + CDP-DG(16:0/16:0) => Cytidine monophosphate + CL(12:0/16:0/22:1(11Z)/22:1(9Z)) + Hydrogen Ion; enzyme: Cardiolipin synthase (CMP-forming) (CRD1); EC 2.7.8.41
10. CL(12:0/16:0/22:1(11Z)/22:1(9Z)) => CL(12:0/16:0/22:1(11Z)/22:1(9Z)) (the change is not specified)
11. CL(12:0/16:0/22:1(11Z)/22:1(9Z)) => 1-MLCL(0:0/16:0/16:0/16:0); enzyme: lipase Cldp1 (CENPK1137D_3078)
12. 1-MLCL(0:0/16:0/16:0/16:0) => 2-MLCL(16:0/16:0/16:0/0:0)
13. 2-MLCL(16:0/16:0/16:0/0:0) => 2-MLCL(16:0/16:0/16:0/0:0) (the change is not specified)
14. 2-MLCL(16:0/16:0/16:0/0:0) => CL(12:0/16:0/22:1(11Z)/22:1(9Z)); enzyme: transacylase Taz1p (CENPK1137D_1833)